Path2Models BMID000000140836: Fatty acid biosynthesis
Organism: Kluyveromyces lactis (strain ATCC 8585 / CBS 2359 / DSM 70799 / NBRC 1267 / NRRL Y-1140 / WM37)
45 reactions and 13 genes.
The model assigns no subsystems; reactions are grouped by the KEGG pathway of their KEGG reaction, so a group may be only a fragment of its pathway. Arrows are two-way because the pipeline did not curate directions.

1. Hexadecanoyl-[acyl-carrier protein]:malonyl-CoA C-acyltransferase(decarboxylating, oxoacyl- and enoyl-reducing), EC 1.3.1.9, 2.3.1.86
   H(+) + NADH(2-) + trans-Hexadec-2-enoyl-[acp] <=> NAD(+) + palmitoyl-[acyl-carrier protein]  (intracellular)
   Genes: KLLA0B02717g

2. R07762, EC 2.3.1.179, 2.3.1.199, 2.3.1.41
   CO(2) + 3-Oxostearoyl-[acp] + holo-[acyl-carrier protein] <=> carboxyacetyl-[acyl-carrier protein] + palmitoyl-[acyl-carrier protein]  (intracellular)
   Genes: KLLA0C08239g or KLLA0B07777g or KLLA0C03542g

3. Oleoyl-[acyl-carrier protein] hydrolase, EC 2.3.1.85, 3.1.2.14
   H2O + palmitoyl-[acyl-carrier protein] <=> H(+) + palmitate + holo-[acyl-carrier protein]  (intracellular)
   Genes: KLLA0B02717g

4. Tetradecanoyl-[acyl-carrier protein]:malonyl-[acyl-carrier-protein] C-acyltransferase (decarboxylating), EC 2.3.1.179, 2.3.1.180, 2.3.1.41, 2.3.1.85, 2.3.1.86
   CO(2) + 3-oxopalmitoyl-[acyl-carrier protein] + holo-[acyl-carrier protein] <=> carboxyacetyl-[acyl-carrier protein] + myristoyl-[acyl-carrier protein]  (intracellular)
   Genes: KLLA0C08239g or KLLA0C15983g

5. dodecanoyl-[acyl-carrier-protein]:malonyl-[acyl-carrier-protein] C-acyltransferase (decarboxylating), EC 2.3.1.179, 2.3.1.180, 2.3.1.41, 2.3.1.85, 2.3.1.86
   CO(2) + 3-Oxotetradecanoyl-[acp] + holo-[acyl-carrier protein] <=> carboxyacetyl-[acyl-carrier protein] + a dodecanoyl-[acp]  (intracellular)
   Genes: KLLA0C08239g or KLLA0C15983g

6. Dodecanoyl-[acyl-carrier protein]:malonyl-CoA C-acyltransferase(decarboxylating, oxoacyl- and enoyl-reducing), EC 1.3.1.9, 2.3.1.86
   H(+) + NADH(2-) + trans-Dodec-2-enoyl-[acp] <=> a dodecanoyl-[acp] + NAD(+)  (intracellular)
   Genes: KLLA0B02717g

7. Dodecanoyl-[acyl-carrier protein]: malonyl-CoA C-acyltransferase(decarboxylating, oxoacyl- and enoyl-reducing and thioester-hydrolysing), EC 1.3.1.10, 2.3.1.85
   H(+) + trans-Dodec-2-enoyl-[acp] + NADPH <=> NADP(+) + a dodecanoyl-[acp]  (intracellular)
   Genes: KLLA0B02717g

8. (3R)-3-Hydroxypalmitoyl-[acyl-carrier-protein]:NADP+ oxidoreductase, EC 1.1.1.100, 2.3.1.85, 2.3.1.86
   H(+) + 3-oxopalmitoyl-[acyl-carrier protein] + NADPH <=> (3R)-3-Hydroxypalmitoyl-[acyl-carrier protein] + NADP(+)  (intracellular)
   Genes: KLLA0C15983g

9. (3R)-3-Hydroxypalmitoyl-[acyl-carrier-protein] hydro-lyase, EC 2.3.1.85, 2.3.1.86, 4.2.1.59, 4.2.1.61
   H2O + trans-Hexadec-2-enoyl-[acp] <=> (3R)-3-Hydroxypalmitoyl-[acyl-carrier protein]  (intracellular)
   Genes: KLLA0B02717g

10. (3R)-3-Hydroxytetradecanoyl-[acyl-carrier-protein]:NADP+ oxidoreductase, EC 1.1.1.100, 2.3.1.85, 2.3.1.86
   H(+) + 3-Oxotetradecanoyl-[acp] + NADPH <=> (3R)-3-Hydroxytetradecanoyl-[acyl-carrier protein] + NADP(+)  (intracellular)
   Genes: KLLA0C15983g

11. (3R)-3-Hydroxypalmitoyl-[acyl-carrier-protein] hydro-lyase, EC 2.3.1.85, 2.3.1.86, 4.2.1.59, 4.2.1.61
   H2O + trans-Tetradec-2-enoyl-[acp] <=> (3R)-3-Hydroxytetradecanoyl-[acyl-carrier protein]  (intracellular)
   Genes: KLLA0B02717g

12. (3R)-3-Hydroxydodecanoyl-[acyl-carrier-protein]:NADP+ oxidoreductase, EC 1.1.1.100, 2.3.1.85, 2.3.1.86
   H(+) + 3-Oxododecanoyl-[acp] + NADPH <=> (R)-3-Hydroxydodecanoyl-[acp] + NADP(+)  (intracellular)
   Genes: KLLA0C15983g

13. (3R)-3-Hydroxybutanoyl-[acyl-carrier-protein] hydro-lyase, EC 2.3.1.85, 2.3.1.86, 4.2.1.58, 4.2.1.59, 4.2.1.60, 4.2.1.61
   H2O + trans-Dodec-2-enoyl-[acp] <=> (R)-3-Hydroxydodecanoyl-[acp]  (intracellular)
   Genes: KLLA0B02717g

14. (3R)-3-Hydroxydecanoyl-[acyl-carrier-protein]:NADP+ oxidoreductase, EC 1.1.1.100, 2.3.1.85, 2.3.1.86
   H(+) + 3-Oxodecanoyl-[acp] + NADPH <=> (3R)-3-Hydroxydecanoyl-[acyl-carrier protein] + NADP(+)  (intracellular)
   Genes: KLLA0C15983g

15. (3R)-3-Hydroxybutanoyl-[acyl-carrier-protein] hydro-lyase, EC 2.3.1.85, 2.3.1.86, 4.2.1.58, 4.2.1.59, 4.2.1.60, 4.2.1.61
   H2O + trans-Dec-2-enoyl-[acp] <=> (3R)-3-Hydroxydecanoyl-[acyl-carrier protein]  (intracellular)
   Genes: KLLA0B02717g

16. (3R)-3-Hydroxyoctanoyl-[acyl-carrier-protein]:NADP+ oxidoreductase, EC 1.1.1.100, 2.3.1.85, 2.3.1.86
   H(+) + 3-Oxooctanoyl-[acp] + NADPH <=> (3R)-3-Hydroxyoctanoyl-[acyl-carrier protein] + NADP(+)  (intracellular)
   Genes: KLLA0C15983g

17. (3R)-3-Hydroxybutanoyl-[acyl-carrier-protein] hydro-lyase, EC 2.3.1.85, 2.3.1.86, 4.2.1.58, 4.2.1.59, 4.2.1.61
   H2O + trans-Oct-2-enoyl-[acp] <=> (3R)-3-Hydroxyoctanoyl-[acyl-carrier protein]  (intracellular)
   Genes: KLLA0B02717g

18. (3R)-3-Hydroxyhexanoyl-[acyl-carrier-protein]:NADP+ oxidoreductase, EC 1.1.1.100, 2.3.1.85, 2.3.1.86
   H(+) + 3-Oxohexanoyl-[acp] + NADPH <=> (R)-3-Hydroxyhexanoyl-[acp] + NADP(+)  (intracellular)
   Genes: KLLA0C15983g

19. (3R)-3-Hydroxybutanoyl-[acyl-carrier-protein] hydro-lyase, EC 2.3.1.85, 2.3.1.86, 4.2.1.58, 4.2.1.59
   H2O + trans-Hex-2-enoyl-[acp] <=> (R)-3-Hydroxyhexanoyl-[acp]  (intracellular)
   Genes: KLLA0B02717g

20. (3R)-3-Hydroxybutanoyl-[acyl-carrier protein]:NADP+ oxidoreductase, EC 1.1.1.100, 2.3.1.85, 2.3.1.86
   H(+) + acetoacetyl-[acyl-carrier protein] + NADPH <=> NADP(+) + (3R)-3-Hydroxybutanoyl-[acyl-carrier protein]  (intracellular)
   Genes: KLLA0C15983g

21. (3R)-3-Hydroxybutanoyl-[acyl-carrier-protein] hydro-lyase, EC 4.2.1.58, 4.2.1.59
   H2O + But-2-enoyl-[acyl-carrier protein] <=> (3R)-3-Hydroxybutanoyl-[acyl-carrier protein]  (intracellular)
   Genes: KLLA0B02717g

22. R07763, EC 1.1.1.100
   H(+) + 3-Oxostearoyl-[acp] + NADPH <=> 3-Hydroxyoctadecanoyl-[acp] + NADP(+)  (intracellular)
   Genes: KLLA0B09812g

23. R07764, EC 4.2.1.134
   H2O + (2E)-Octadecenoyl-[acp] <=> 3-Hydroxyoctadecanoyl-[acp]  (intracellular)
   Genes: KLLA0F14146g

24. Hexadecanoyl-[acyl-carrier protein:malonyl-CoA C-acyltransferase(decarboxylating, oxoacyl- and enoyl-reducing and thioester-hydrolysing), EC 1.3.1.10, 2.3.1.85
   H(+) + trans-Hexadec-2-enoyl-[acp] + NADPH <=> NADP(+) + palmitoyl-[acyl-carrier protein]  (intracellular)
   Genes: KLLA0B02717g

25. Tetradecanoyl-[acyl-carrier protein]:malonyl-CoA C-acyltransferase(decarboxylating, oxoacyl- and enoyl-reducing and thioester-hydrolysing), EC 1.3.1.10, 2.3.1.85
   H(+) + trans-Tetradec-2-enoyl-[acp] + NADPH <=> NADP(+) + myristoyl-[acyl-carrier protein]  (intracellular)
   Genes: KLLA0B02717g

26. Tetradecanoyl-[acyl-carrier protein]:malonyl-CoA C-acyltransferase(decarboxylating, oxoacyl- and enoyl-reducing), EC 1.3.1.9, 2.3.1.86
   H(+) + NADH(2-) + trans-Tetradec-2-enoyl-[acp] <=> myristoyl-[acyl-carrier protein] + NAD(+)  (intracellular)
   Genes: KLLA0B02717g

27. Decanoyl-[acyl-carrier protein]:malonyl-CoA C-acyltransferase(decarboxylating, oxoacyl- and enoyl-reducing), EC 1.3.1.9, 2.3.1.86
   H(+) + NADH(2-) + trans-Dec-2-enoyl-[acp] <=> decanoyl-[acyl-carrier protein] + NAD(+)  (intracellular)
   Genes: KLLA0B02717g

28. Decanoyl-[acyl-carrier protein]:malonyl-[acyl-carrier-protein] C-acyltransferase (decarboxylating), EC 2.3.1.179, 2.3.1.180, 2.3.1.41, 2.3.1.85, 2.3.1.86
   CO(2) + 3-Oxododecanoyl-[acp] + holo-[acyl-carrier protein] <=> decanoyl-[acyl-carrier protein] + carboxyacetyl-[acyl-carrier protein]  (intracellular)
   Genes: KLLA0C08239g or KLLA0C15983g

29. Decanoyl-[acyl-carrier protein]:malonyl-CoA C-acyltransferase(decarboxylating, oxoacyl- and enoyl-reducing and thioester-hydrolysing), EC 1.3.1.10, 2.3.1.85
   H(+) + trans-Dec-2-enoyl-[acp] + NADPH <=> decanoyl-[acyl-carrier protein] + NADP(+)  (intracellular)
   Genes: KLLA0B02717g

30. Octanoyl-[acyl-carrier protein]:malonyl-CoA C-acyltransferase(decarboxylating, oxoacyl- and enoyl-reducing and thioester-hydrolysing), EC 1.3.1.10, 2.3.1.85
   H(+) + trans-Oct-2-enoyl-[acp] + NADPH <=> NADP(+) + octanoyl-[acyl-carrier protein]  (intracellular)
   Genes: KLLA0B02717g

31. Hexanoyl-[acyl-carrier protein]:oxoacyl- and enoyl-reducing and thioester-hydrolysing), EC 1.3.1.10, 2.3.1.85
   H(+) + trans-Hex-2-enoyl-[acp] + NADPH <=> Hexanoyl-[acp] + NADP(+)  (intracellular)
   Genes: KLLA0B02717g

32. hexanoyl-[acyl-carrier protein]:malonyl-[acyl-carrier-protein] C-acyltransferase (decarboxylating), EC 2.3.1.179, 2.3.1.180, 2.3.1.41, 2.3.1.85, 2.3.1.86
   CO(2) + 3-Oxooctanoyl-[acp] + holo-[acyl-carrier protein] <=> carboxyacetyl-[acyl-carrier protein] + Hexanoyl-[acp]  (intracellular)
   Genes: KLLA0C08239g or KLLA0C15983g

33. Hexanoyl-[acyl-carrier protein]:malonyl-CoA C-acyltransferase(decarboxylating, oxoacyl- and enoyl-reducing), EC 1.3.1.9, 2.3.1.86
   H(+) + NADH(2-) + trans-Hex-2-enoyl-[acp] <=> Hexanoyl-[acp] + NAD(+)  (intracellular)
   Genes: KLLA0B02717g

34. Octanoyl-[acyl-carrier protein]:malonyl-CoA C-acyltransferase(decarboxylating, oxoacyl- and enoyl-reducing), EC 1.3.1.9, 2.3.1.86
   H(+) + NADH(2-) + trans-Oct-2-enoyl-[acp] <=> NAD(+) + octanoyl-[acyl-carrier protein]  (intracellular)
   Genes: KLLA0B02717g

35. Butyryl-[acyl-carrier protein]:malonyl-CoA C-acyltransferase(decarboxylating, oxoacyl- and enoyl-reducing), EC 1.3.1.9, 2.3.1.86
   H(+) + NADH(2-) + But-2-enoyl-[acyl-carrier protein] <=> Butyryl-[acp] + NAD(+)  (intracellular)
   Genes: KLLA0B02717g

36. butyryl-[acyl-carrier protein]:malonyl-[acyl-carrier-protein] C-acyltransferase (decarboxylating), EC 2.3.1.179, 2.3.1.180, 2.3.1.41, 2.3.1.85, 2.3.1.86
   CO(2) + 3-Oxohexanoyl-[acp] + holo-[acyl-carrier protein] <=> carboxyacetyl-[acyl-carrier protein] + Butyryl-[acp]  (intracellular)
   Genes: KLLA0C08239g or KLLA0C15983g

37. Butyryl-[acyl-carrier protein]:malonyl-CoA C-acyltransferase(decarboxylating, oxoacyl- and enoyl-reducing and thioester-hydrolysing), EC 1.3.1.10
   H(+) + But-2-enoyl-[acyl-carrier protein] + NADPH <=> Butyryl-[acp] + NADP(+)  (intracellular)
   Genes: KLLA0B02717g

38. Octanoyl-[acyl-carrier protein]:malonyl-[acyl-carrier-protein] C-acyltransferase (decarboxylating), EC 2.3.1.179, 2.3.1.180, 2.3.1.41, 2.3.1.85, 2.3.1.86
   CO(2) + 3-Oxodecanoyl-[acp] + holo-[acyl-carrier protein] <=> carboxyacetyl-[acyl-carrier protein] + octanoyl-[acyl-carrier protein]  (intracellular)
   Genes: KLLA0C08239g or KLLA0C15983g

39. Acyl-[acyl-carrier-protein]:malonyl-[acyl-carrier-protein] C-acyltransferase (decarboxylating), EC 2.3.1.179, 2.3.1.180, 2.3.1.41, 2.3.1.85, 2.3.1.86
   acetyl-[acyl-carrier protein] + carboxyacetyl-[acyl-carrier protein] <=> acetoacetyl-[acyl-carrier protein] + CO(2) + holo-[acyl-carrier protein]  (intracellular)
   Genes: KLLA0C15983g or KLLA0C08239g

40. Malonyl-CoA:[acyl-carrier-protein] S-malonyltransferase, EC 2.3.1.0, 2.3.1.39, 2.3.1.85, 2.3.1.86
   CoA + carboxyacetyl-[acyl-carrier protein] <=> malonyl-CoA(5-) + holo-[acyl-carrier protein]  (intracellular)
   Genes: KLLA0D07051g or KLLA0B02717g

41. acetyl-CoA:[acyl-carrier-protein] S-acetyltransferase, EC 2.3.1.179, 2.3.1.180, 2.3.1.38, 2.3.1.41, 2.3.1.85, 2.3.1.86
   CoA + acetyl-[acyl-carrier protein] <=> acetyl-CoA(4-) + holo-[acyl-carrier protein]  (intracellular)
   Genes: KLLA0B02717g

42. Acetyl-CoA:carbon-dioxide ligase (ADP-forming), EC 6.4.1.2
   H(+) + malonyl-CoA(5-) + ADP + phosphate <=> acetyl-CoA(4-) + ATP + bicarbonate  (intracellular)
   Genes: KLLA0F06072g

43. R07765, EC 1.3.1.93
   H(+) + NADH(2-) + (2E)-Octadecenoyl-[acp] <=> Octadecanoyl-[acyl-carrier protein] + NAD(+)  (intracellular)
   Genes: KLLA0C04367g

44. Acyl-[acyl-carrier-protein],hydrogen-donor:oxygen oxidoreductase, EC 1.14.19.2
   Oleoyl-[acyl-carrier protein] + 2 H2O + an oxidized electron acceptor <=> Octadecanoyl-[acyl-carrier protein] + AH2 + dioxygen  (intracellular)
   Genes: KLLA0C05566g

45. Palmitate:CoA ligase (AMP-forming), EC 6.2.1.12, 6.2.1.3
   diphosphate(3-) + AMP + palmitoyl-CoA <=> palmitate + CoA + ATP  (intracellular)
   Genes: KLLA0B11572g or KLLA0B12936g